1307444.5 (emmamglass/PATHGENN): Peptidoglycan biosynthesis
Organism: Fusobacterium hwasookii ChDC F300
6 reactions and 7 genes.
The model file names no subsystems; reactions are grouped by the subsystem or pathway that their identifiers have in BiGG, VMH, KEGG or MetaCyc, so a group may be only a fragment of its pathway.
The model names genes by KEGG entries, such as hmo:HM1_1592. These are probably homologs, not this organism's own genes.

reaction | equation | compartment | EC | gene rule | PMID
rxn03140_c: Udp-N-Acetylmuramoyl-L-Alanyl-D-Glutamyl-L-Lysine:Alanyl-D-Alanine Ligase (Adp-Forming) | UDP-N-acetylmuramoyl-L-alanyl-D-glutamyl-L-lysine + ATP + Ala-Ala <-> UDP-N-acetylmuramoyl-L-alanyl-D-glutamyl-L-lysyl-D-alanyl-D-alanine + ADP + Phosphate + H+ | cytosol | 6.3.2.10 | hmo:HM1_1592 or slac:SKTS_14590 or fhw:RN87_04485 or halk:CUU95_12670 | -
rxn03901_c: Undecaprenyl-diphosphate phosphohydrolase | Bactoprenyl diphosphate + H2O -> Phosphate + 2 H+ + Undecaprenylphosphate | cytosol | 3.6.1.27 | fhw:RN87_01015 | -
rxn03903_c: Udpmurac(Oyl-L-Ala-D-Gamma-Glu-L-Lys-D-Ala-D-Ala):Undecaprenyl-Phosphate Phospho-N-Acetylmuramoyl-Pentapeptide-Transferase | Undecaprenylphosphate + UDPMurAc(oyl-L-Ala-D-gamma-Glu-L-Lys-D-Ala-D-Ala) <-> MurAc(oyl-L-Ala-D-gamma-Glu-L-Lys-D-Ala-D-Ala)-diphospho- undecaprenol + UMP | cytosol | 2.7.8.13 | fhw:RN87_04490 | -
rxn03904_c: Udp-N-Acetylmuramoyl-L-Alanyl-Gamma-D-Glutamyl-Meso-2,6-Diaminopimeloyl-D-Alanyl-D-Alanine:Undecaprenyl-Phosphate Phospho-N-Acetylmuramoyl-Pentapeptide-Transferase | UDP-N-acetylmuramoyl-L-alanyl-D-glutamyl-6-carboxy-L-lysyl-D-alanyl- D-alanine + Undecaprenylphosphate <-> Undecaprenyl-diphospho-N-acetylmuramoyl-L-alanyl-D-glutamyl-meso-2-6-diaminopimeloyl-D-alanyl-D-alanine + UMP | cytosol | 2.7.8.13 | fhw:RN87_04490 | -
rxn03408_c: Udp-N-Acetyl-D-Glucosamine:Undecaprenyl-Diphospho-N-Acetylmuramoyl-L-Alanyl-Gamma-D-Glutamyl-Meso-2,6-Diaminopimeloyl-D-Alanyl-D-Alanine 4-Beta-N-Acetylglucosaminlytransferase | Undecaprenyl-diphospho-N-acetylmuramoyl-L-alanyl-D-glutamyl-meso-2-6-diaminopimeloyl-D-alanyl-D-alanine + UDP-N-acetylglucosamine <-> Undecaprenyl-diphospho-N-acetylmuramoyl--N-acetylglucosamine-L-ala-D-glu-meso-2-6-diaminopimeloyl-D-ala-D-ala + UDP | cytosol | 2.4.1.227 | fhw:RN87_04500 | -
rxn03933_c: Udp-N-Acetyl-D-Glucosamine:N-Acetyl-Alpha-D-Muramyl(Oyl-L-Ala-Gamma-D-Glu-L-Lys-D-Ala-D-Ala)-Diphosphoundecaprenol 4-Beta-N-Acetylglucosaminlytransferase | UDP-N-acetylglucosamine + MurAc(oyl-L-Ala-D-gamma-Glu-L-Lys-D-Ala-D-Ala)-diphospho- undecaprenol <-> Undecaprenyl-diphospho-N-acetylmuramoyl-(N-acetylglucosamine)-L-alanyl-gamma-D-glutamyl-L-lysyl-D-alanyl-D-alanine + UDP | cytosol | 2.4.1.227 | fhw:RN87_04500 | -